One subsystem of Andres (Talon-Jost/SynCom), a genome-scale metabolic model of an organism or community that the file does not name: 4 reactions and 3 genes.

- H2O + L-Methionine => NH3 + MTTL + 2-Oxobutyrate in the cytosol. L-methionine methanethiol-lyase (deaminating;2-oxobutanoate-forming) (EC 4.4.1.11), encoded by gnl_DSMZ_unitig_0_quiver_consensus_2224763_2225905 or gnl_DSMZ_unitig_0_quiver_consensus_4082513_4083709 or gnl_DSMZ_unitig_0_quiver_consensus_586552_585299.
- H2O + Selenomethionine <=> NH3 + 2-Oxobutyrate + Methaneselenol in the cytosol. Selenomethionine methanethiol-lyase (deaminating) (EC 4.4.1.11), encoded by gnl_DSMZ_unitig_0_quiver_consensus_2224763_2225905 or gnl_DSMZ_unitig_0_quiver_consensus_4082513_4083709 or gnl_DSMZ_unitig_0_quiver_consensus_586552_585299.
- L-Methionine <=> MTTL + 2-Aminobut-2-enoate in the cytosol. L-methionine methanethiol-lyase (EC 4.4.1.11), encoded by gnl_DSMZ_unitig_0_quiver_consensus_2224763_2225905 or gnl_DSMZ_unitig_0_quiver_consensus_4082513_4083709 or gnl_DSMZ_unitig_0_quiver_consensus_586552_585299.
- H2O + 2-Aminobut-2-enoate => NH3 + 2-Oxobutyrate in the cytosol. 2-Aminobut-2-enoate aminohydrolase (spontaneous) (EC 4.4.1.2), encoded by gnl_DSMZ_unitig_0_quiver_consensus_2224763_2225905 or gnl_DSMZ_unitig_0_quiver_consensus_4082513_4083709 or gnl_DSMZ_unitig_0_quiver_consensus_586552_585299.

Subsystem: L-methionine degradation II